Pathway: Folate biosynthesis - Burkholderia thailandensis H0587
KEGG pathway btz00790
Organism: Burkholderia thailandensis H0587 (Prokaryotes > Bacteria > Betaproteobacteria > Burkholderia)
The steps and any description are KEGG's general ones. This genome's genes are matched to them by orthology.
Class: Metabolism > Metabolism of cofactors and vitamins

Tetrahydrofolate biosynthesis, GTP => THF (module M00126, complete in this genome)
1. GTP => Formamidopyrimidine nucleoside triphosphate. GTP + H2O <=> Formamidopyrimidine nucleoside triphosphate (R00428, EC 3.5.4.16). Catalysed by GTP cyclohydrolase IA: folE (BTL_5164); GTP cyclohydrolase IB: folE2 (BTL_3374).
2. Formamidopyrimidine nucleoside triphosphate => 2,5-Diaminopyrimidine nucleoside triphosphate. Formamidopyrimidine nucleoside triphosphate + H2O <=> 2,5-Diaminopyrimidine nucleoside triphosphate + Formate (R05046, EC 3.5.4.16). Catalysed by GTP cyclohydrolase IA: folE; GTP cyclohydrolase IB: folE2.
3. 2,5-Diaminopyrimidine nucleoside triphosphate <=> 2,5-Diamino-6-(5'-triphosphoryl-3',4'-trihydroxy-2'-oxopentyl)-amino-4-oxopyrimidine (R05048, EC 3.5.4.16). Catalysed by GTP cyclohydrolase IA: folE; GTP cyclohydrolase IB: folE2.
4. 2,5-Diamino-6-(5'-triphosphoryl-3',4'-trihydroxy-2'-oxopentyl)-amino-4-oxopyrimidine => 7,8-Dihydroneopterin 3'-triphosphate. 7,8-Dihydroneopterin 3'-triphosphate + H2O <=> 2,5-Diamino-6-(5'-triphosphoryl-3',4'-trihydroxy-2'-oxopentyl)-amino-4-oxopyrimidine (R04639, EC 3.5.4.16). Catalysed by GTP cyclohydrolase IA: folE; GTP cyclohydrolase IB: folE2.
5. 7,8-Dihydroneopterin 3'-triphosphate => Dihydroneopterin phosphate. 7,8-Dihydroneopterin 3'-triphosphate + H2O <=> Dihydroneopterin phosphate + Diphosphate (R04638, EC 3.6.1.67). Catalysed by dihydroneopterin triphosphate diphosphatase: BTL_3138.
6. Dihydroneopterin phosphate => 7,8-Dihydroneopterin. Reaction R04621. No gene is listed for this step.
* Alternative to steps 5-6: 7,8-Dihydroneopterin 3'-triphosphate => 7,8-Dihydroneopterin. 7,8-Dihydroneopterin 3'-triphosphate + 3 H2O <=> 7,8-Dihydroneopterin + 3 Orthophosphate (R04620, EC 3.1.3.1). Catalysed by alkaline phosphatase: BTL_24, BTL_25.
7. 7,8-Dihydroneopterin => 6-(Hydroxymethyl)-7,8-dihydropterin. 7,8-Dihydroneopterin <=> Glycolaldehyde + 6-(Hydroxymethyl)-7,8-dihydropterin (R03504, EC 4.1.2.25). Catalysed by 7,8-dihydroneopterin aldolase/epimerase/oxygenase: BTL_3791, BTL_78.
8. 6-(Hydroxymethyl)-7,8-dihydropterin => 6-Hydroxymethyl-7,8-dihydropterin diphosphate. ATP + 6-(Hydroxymethyl)-7,8-dihydropterin <=> AMP + 6-Hydroxymethyl-7,8-dihydropterin diphosphate (R03503, EC 2.7.6.3). Catalysed by 2-amino-4-hydroxy-6-hydroxymethyldihydropteridine diphosphokinase: folK (BTL_1004).
9. From the product of step 7: 6-(Hydroxymethyl)-7,8-dihydropterin => Dihydropteroate. 6-(Hydroxymethyl)-7,8-dihydropterin + 4-Aminobenzoate <=> Dihydropteroate + H2O (R03066, EC 2.5.1.15). Catalysed by dihydropteroate synthase: folP (BTL_2424).
10. From the product of step 8: 6-Hydroxymethyl-7,8-dihydropterin diphosphate => Dihydropteroate. 6-Hydroxymethyl-7,8-dihydropterin diphosphate + 4-Aminobenzoate <=> Diphosphate + Dihydropteroate (R03067, EC 2.5.1.15). Catalysed by dihydropteroate synthase: folP.
11. Dihydropteroate => Dihydrofolate. ATP + Dihydropteroate + L-Glutamate <=> ADP + Orthophosphate + Dihydrofolate (R02237, EC 6.3.2.12, 6.3.2.17). Catalysed by dihydrofolate synthase / folylpolyglutamate synthase: folC (BTL_3475).
12. Dihydrofolate <=> Tetrahydrofolate. Tetrahydrofolate + NAD+ <=> Dihydrofolate + NADH + H+ (R00936, EC 1.5.1.3). Catalysed by dihydrofolate reductase: BTL_1368. Alternatively: Tetrahydrofolate + NADP+ <=> Dihydrofolate + NADPH + H+ (R00939, EC 1.5.1.3). Catalysed by dihydrofolate reductase: BTL_1368.

PreQ1 biosynthesis, GTP => 7-Aminomethyl-7-deazaguanine (module M00988, complete in this genome)
1. GTP => Formamidopyrimidine nucleoside triphosphate. Reaction R00428 (folE, folE2), as in step 1 of module M00126.
2. Formamidopyrimidine nucleoside triphosphate => 2,5-Diaminopyrimidine nucleoside triphosphate. Reaction R05046 (folE, folE2), as in step 2 of module M00126.
3. 2,5-Diaminopyrimidine nucleoside triphosphate => 2,5-Diamino-6-(5'-triphosphoryl-3',4'-trihydroxy-2'-oxopentyl)-amino-4-oxopyrimidine. Reaction R05048 (folE, folE2), as in step 3 of module M00126.
4. 2,5-Diamino-6-(5'-triphosphoryl-3',4'-trihydroxy-2'-oxopentyl)-amino-4-oxopyrimidine => 7,8-Dihydroneopterin 3'-triphosphate. Reaction R04639 (folE, folE2), as in step 4 of module M00126.
5. 7,8-Dihydroneopterin 3'-triphosphate => 6-Carboxy-5,6,7,8-tetrahydropterin. 7,8-Dihydroneopterin 3'-triphosphate + H2O <=> 6-Carboxy-5,6,7,8-tetrahydropterin + Acetaldehyde + Triphosphate (R09959, EC 4.1.2.50). Catalysed by 6-pyruvoyltetrahydropterin/6-carboxytetrahydropterin synthase: queD (BTL_235).
6. 6-Carboxy-5,6,7,8-tetrahydropterin => 7-Carboxy-7-carbaguanine. 6-Carboxy-5,6,7,8-tetrahydropterin <=> 7-Carboxy-7-carbaguanine + Ammonia (R10002, EC 4.3.99.3). Catalysed by 7-carboxy-7-deazaguanine synthase: BTL_236.
7. 7-Carboxy-7-carbaguanine => 7-Cyano-7-carbaguanine. 2 ATP + Ammonia + 7-Carboxy-7-carbaguanine <=> 2 AMP + 2 Diphosphate + 7-Cyano-7-carbaguanine (R09978, EC 6.3.4.20). Catalysed by 7-cyano-7-deazaguanine synthase: queC (BTL_237).
8. 7-Cyano-7-carbaguanine => 7-Aminomethyl-7-carbaguanine. 7-Aminomethyl-7-carbaguanine + 2 NADP+ <=> 7-Cyano-7-carbaguanine + 2 NADPH + 2 H+ (R07605, EC 1.7.1.13). Catalysed by 7-cyano-7-deazaguanine reductase: queF (BTL_3151).

Further reactions
* GTP => 2,5-Diamino-6-(5-phospho-D-ribosylamino)pyrimidin-4(3H)-one. GTP + 4 H2O <=> Formate + 2,5-Diamino-6-(5-phospho-D-ribosylamino)pyrimidin-4(3H)-one + 2 Orthophosphate (R00425, EC 3.5.4.25). Catalysed by GTP cyclohydrolase II: BTL_4019, ribA (BTL_4280); 3,4-dihydroxy 2-butanone 4-phosphate synthase / GTP cyclohydrolase II: ribB (BTL_1210).
* 7,8-Dihydroneopterin 3'-triphosphate => 6-Pyruvoyltetrahydropterin. 7,8-Dihydroneopterin 3'-triphosphate <=> 6-Pyruvoyltetrahydropterin + Triphosphate (R04286, EC 4.2.3.12). Catalysed by 6-pyruvoyltetrahydropterin/6-carboxytetrahydropterin synthase: queD.
* GTP => (8S)-3',8-Cyclo-7,8-dihydroguanosine 5'-triphosphate. GTP + S-Adenosyl-L-methionine + Reduced acceptor <=> (8S)-3',8-Cyclo-7,8-dihydroguanosine 5'-triphosphate + 5'-Deoxyadenosine + L-Methionine + Acceptor (R09394, EC 4.1.99.22). Catalysed by GTP 3',8-cyclase: moaA (BTL_1399), BTL_4161.
* (8S)-3',8-Cyclo-7,8-dihydroguanosine 5'-triphosphate => Precursor Z. (8S)-3',8-Cyclo-7,8-dihydroguanosine 5'-triphosphate + H2O <=> Precursor Z + Diphosphate (R11372, EC 4.6.1.17). Catalysed by cyclic pyranopterin monophosphate synthase: moaC (BTL_3051).
* 7,8-Dihydroneopterin => 7,8-Dihydroxanthopterin. 7,8-Dihydroneopterin + Oxygen <=> 7,8-Dihydroxanthopterin + Formate + Glycolaldehyde (R11037, EC 1.13.11.81). Catalysed by 7,8-dihydroneopterin aldolase/epimerase/oxygenase: BTL_3791, BTL_78.
* 7,8-Dihydroneopterin <=> 7,8-Dihydromonapterin (R11073, EC 5.1.99.8). Catalysed by 7,8-dihydroneopterin aldolase/epimerase/oxygenase: BTL_3791, BTL_78.
* Dihydrofolate <=> Folate. Dihydrofolate + NAD+ <=> Folate + NADH + H+ (R02235, EC 1.5.1.3). Catalysed by dihydrofolate reductase: BTL_1368.
* Folate => Tetrahydrofolate. Tetrahydrofolate + 2 NAD+ <=> Folate + 2 NADH + 2 H+ (R00937, EC 1.5.1.3). Catalysed by dihydrofolate reductase: BTL_1368.
* Tetrahydrofolate <=> THF-L-glutamate. ATP + Tetrahydrofolate + L-Glutamate <=> ADP + Orthophosphate + THF-L-glutamate (R00942, EC 6.3.2.17). Catalysed by dihydrofolate synthase / folylpolyglutamate synthase: folC.
* Folate => Tetrahydrofolate. Tetrahydrofolate + 2 NADP+ <=> Folate + 2 NADPH + 2 H+ (R00940, EC 1.5.1.3). Catalysed by dihydrofolate reductase: BTL_1368.
* Dihydrofolate <=> Folate. Dihydrofolate + NADP+ <=> Folate + NADPH + H+ (R02236, EC 1.5.1.3). Catalysed by dihydrofolate reductase: BTL_1368.
* Tetrahydrobiopterin => 4a-Hydroxytetrahydrobiopterin. L-Phenylalanine + Tetrahydrobiopterin + Oxygen <=> L-Tyrosine + 4a-Hydroxytetrahydrobiopterin (R07211, EC 1.14.16.1). Catalysed by phenylalanine-4-hydroxylase: phhA (BTL_377).
* 4a-Hydroxytetrahydrobiopterin => Dihydrobiopterin. 4a-Hydroxytetrahydrobiopterin <=> Dihydrobiopterin + H2O (R04734, EC 4.2.1.96). Catalysed by 4a-hydroxytetrahydrobiopterin dehydratase: pcbD1 (BTL_376).
* 7,8-Dihydrobiopterin => Tetrahydrobiopterin. Tetrahydrobiopterin + NADP+ <=> 7,8-Dihydrobiopterin + NADPH + H+ (R11765, EC 1.5.1.3). Catalysed by dihydrofolate reductase: BTL_1368.
* Chorismate => 4-Amino-4-deoxychorismate. Chorismate + L-Glutamine <=> 4-Amino-4-deoxychorismate + L-Glutamate (R01716, EC 2.6.1.85). Catalysed by para-aminobenzoate synthetase / 4-amino-4-deoxychorismate lyase: pabB (BTL_1001).
* 4-Amino-4-deoxychorismate => 4-Aminobenzoate. 4-Amino-4-deoxychorismate <=> 4-Aminobenzoate + Pyruvate (R05553, EC 4.1.3.38). Catalysed by para-aminobenzoate synthetase / 4-amino-4-deoxychorismate lyase: pabB.
* THF-polyglutamate <=> THF-polyglutamate. ATP + THF-polyglutamate(n) + L-Glutamate <=> ADP + Orthophosphate + THF-polyglutamate(n+1) (R04241, EC 6.3.2.17). Catalysed by dihydrofolate synthase / folylpolyglutamate synthase: folC.

Modules complete in this genome
* Tetrahydrofolate biosynthesis, GTP => THF (M00126)
* Molybdenum cofactor biosynthesis, GTP => molybdenum cofactor (M00880)
* PreQ1 biosynthesis, GTP => 7-Aminomethyl-7-deazaguanine (M00988)
